Complex alcohol metabolism in Saccharomyces cerevisiae S288C
Subsystem of The Consensus Genome-Scale Metabolic Model of Yeast (hongzhonglu/digital_cell_course), a genome-scale metabolic model of Saccharomyces cerevisiae S288C. It holds 16 reactions and 14 genes.

- 3-methyl-2-oxobutanoate + H+ -> CO2 + isobutyraldehyde in the cytoplasm. 3-methyl-2-oxobutanoate decarboxylase (EC 4.1.1.-, 4.1.1.1, 4.1.1.43, 4.1.1.74), encoded by PDC6 [YGR087C] or PDC1 [YLR044C] or PDC5 [YLR134W]. PMID 12902239.
- H+ + isobutyraldehyde + NADH -> isobutanol + NAD in the cytoplasm. aldehyde dehydrogenase (isobutyl alcohol, NAD) (EC 1.1.1.-, 1.1.1.1, 1.1.1.284), encoded by ADH5 [YBR145W] or SFA1 [YDL168W] or ADH1 [YOL086C]. PMID 12702265.
- acetyl-CoA + isobutanol -> CoA + isobutyl acetate in the cytoplasm. alcohol acetyltransferase (isobutyl alcohol) (EC 2.3.1.84), encoded by ATF2 [YGR177C] or ATF1 [YOR377W]. PMID 12957907.
- H+ + isobutyraldehyde + NADPH -> isobutanol + NADP(+) in the cytoplasm. aldehyde dehydrogenase (isobutyl alcohol, NADP) (EC 1.1.1.2), encoded by ADH7 [YCR105W] or ADH6 [YMR318C]. PMID 11742541, 12423374.
- (S)-3-methyl-2-oxopentanoate + H+ -> 2-methylbutanal + CO2 in the cytoplasm. 3-methyl-2-oxopentanoate decarboxylase (EC 4.1.1.-, 4.1.1.1, 4.1.1.43, 4.1.1.74), encoded by THI3 [YDL080C] or PDC6 [YGR087C] or PDC1 [YLR044C] or PDC5 [YLR134W]. PMID 12902239.
- 2-methylbutanal + H+ + NADH -> 2-methylbutanol + NAD in the cytoplasm. aldehyde dehydrogenase (2-methylbutanol, NAD) (EC 1.1.1.-, 1.1.1.1, 1.1.1.284), encoded by ADH5 [YBR145W] or SFA1 [YDL168W] or ADH1 [YOL086C]. PMID 12702265.
- 2-methylbutanol + acetyl-CoA -> 2-methylbutyl acetate + CoA in the cytoplasm. alcohol acetyltransferase (2-methylbutanol) (EC 2.3.1.84), encoded by ATF2 [YGR177C] or ATF1 [YOR377W]. PMID 12957907.
- 2-methylbutanal + H+ + NADPH -> 2-methylbutanol + NADP(+) in the cytoplasm. aldehyde dehydrogenase (2-methylbutanol, NADP) (EC 1.1.1.-, 1.1.1.2), encoded by ADH7 [YCR105W] or YPR1 [YDR368W] or ADH6 [YMR318C]. PMID 12210903, 12423374.
- acetyl-CoA + ethanol -> CoA + ethyl acetate in the cytoplasm. alcohol acetyltransferase (ethanol) (EC 2.3.1.84), encoded by ATF2 [YGR177C] or ATF1 [YOR377W]. PMID 12957907.
- 2-phenylethanol + acetyl-CoA -> CoA + phenethyl acetate in the cytoplasm. alcohol acetyltransferase (phenylethanol alcohol) (EC 2.3.1.84), encoded by ATF2 [YGR177C] or ATF1 [YOR377W]. PMID 12957907.
- 2-methylbutanal + H+ + NADH -> 2-methylbutanol + NAD in the mitochondrion. aldehyde dehydrogenase (2-methylbutanol, NAD) (EC 1.1.1.1), encoded by ADH4 [YGL256W] or ADH3 [YMR083W]. PMID 12499363.
- 3-methylbutanal + H+ + NADH -> isoamylol + NAD in the cytoplasm. aldehyde dehydrogenase (isoamyl alcohol, NAD) (EC 1.1.1.-, 1.1.1.1, 1.1.1.284), encoded by ADH5 [YBR145W] or SFA1 [YDL168W] or ADH1 [YOL086C]. PMID 12702265. MetaNetX ID curated (PR #220)
- acetyl-CoA + isoamylol -> CoA + isoamyl acetate in the cytoplasm. alcohol acetyltransferase (isoamyl alcohol) (EC 2.3.1.84), encoded by ATF2 [YGR177C] or ATF1 [YOR377W]. PMID 12957907.
- 3-methylbutanal + H+ + NADH -> isoamylol + NAD in the mitochondrion. aldehyde dehydrogenase (isoamyl alcohol, NAD) (EC 1.1.1.1), encoded by ADH4 [YGL256W] or ADH3 [YMR083W]. PMID 12499363. MetaNetX ID curated (PR #220)
- 3-methylbutanal + H+ + NADPH -> isoamylol + NADP(+) in the cytoplasm. aldehyde dehydrogenase (isoamyl alcohol, NADP) (EC 1.1.1.2), encoded by ADH7 [YCR105W] or ADH6 [YMR318C]. PMID 11742541, 12423374. MetaNetX ID curated (PR #220)
- H+ + isobutyraldehyde + NADH -> isobutanol + NAD in the mitochondrion. aldehyde dehydrogenase (isobutyl alcohol, NAD) (EC 1.1.1.1), encoded by ADH4 [YGL256W] or ADH3 [YMR083W]. PMID 12499363.

Genes: PDC6, PDC1, PDC5, THI3, ATF2, ATF1, ADH5, SFA1, ADH1, ADH4, ADH3, ADH7, YPR1, ADH6